One subsystem of Path2Models BMID000000142788, a genome-scale metabolic model of Bordetella bronchiseptica 253: 1 reaction and 1 gene.
The model assigns no subsystems; reactions are grouped by the KEGG pathway of their KEGG reaction, so a group may be only a fragment of its pathway. Arrows are two-way because the pipeline did not curate directions.

reaction | equation | compartment | EC | gene rule | PMID
sedoheptulose-7-phosphate:D-glyceraldehyde-3-phosphate glycolaldehydetransferase | sedoheptulose 7-phosphate(2-) + 1-deoxy-1-imino-D-erythrose 4-phosphate <=> 3-amino-3-deoxy-D-fructose 6-phosphate + D-ribose 5-phosphate | intracellular | 2.2.1.-, 2.2.1.1 | BN112_2079 | -

Subsystem: Biosynthesis of ansamycins